Pathway: Fatty acid metabolism - Corvus brachyrhynchos (American crow) (part 1 of 2)
KEGG pathway cbrc01212
Organism: Corvus brachyrhynchos (American crow) (Eukaryotes > Animals > Birds > Passeriformes)
The steps and any description are KEGG's general ones. This genome's genes are matched to them by orthology.
Class: Pathway map

Fatty acid biosynthesis, elongation (module M00083, complete in this genome)
1) Acetyl-[acyl-carrier protein] + Malonyl-[acyl-carrier protein] => Acetoacetyl-[acp]. Acetyl-[acyl-carrier protein] + Malonyl-[acyl-carrier protein] <=> Acetoacetyl-[acp] + CO2 + Acyl-carrier protein (R04355, EC 2.3.1.179, 2.3.1.85). Catalysed by fatty acid synthase, animal type: FASN (103613078); 3-oxoacyl-[acyl-carrier-protein] synthase II: OXSM (103614110).
2) Acetoacetyl-[acp] => (3R)-3-Hydroxybutanoyl-[acyl-carrier protein]. (3R)-3-Hydroxybutanoyl-[acyl-carrier protein] + NADP+ <=> Acetoacetyl-[acp] + NADPH + H+ (R04533, EC 2.3.1.85, 1.1.1.-). Catalysed by fatty acid synthase, animal type: FASN; carbonyl reductase 4 / 3-oxoacyl-[acyl-carrier protein] reductase beta subunit: CBR4 (103619998).
3) (3R)-3-Hydroxybutanoyl-[acyl-carrier protein] => But-2-enoyl-[acyl-carrier protein]. (3R)-3-Hydroxybutanoyl-[acyl-carrier protein] <=> But-2-enoyl-[acyl-carrier protein] + H2O (R04428, EC 2.3.1.85). Catalysed by fatty acid synthase, animal type: FASN.
4) But-2-enoyl-[acyl-carrier protein] => Butyryl-[acp]. Butyryl-[acp] + NADP+ <=> But-2-enoyl-[acyl-carrier protein] + NADPH + H+ (R04430, EC 2.3.1.85, 1.3.1.-). Catalysed by fatty acid synthase, animal type: FASN; mitochondrial enoyl-[acyl-carrier protein] reductase / trans-2-enoyl-CoA reductase: MECR (103619531).
5) Butyryl-[acp] + Malonyl-[acyl-carrier protein] => 3-Oxohexanoyl-[acp]. Butyryl-[acp] + Malonyl-[acyl-carrier protein] <=> 3-Oxohexanoyl-[acp] + CO2 + Acyl-carrier protein (R04952, EC 2.3.1.179, 2.3.1.85). Catalysed by fatty acid synthase, animal type: FASN; 3-oxoacyl-[acyl-carrier-protein] synthase II: OXSM.
6) 3-Oxohexanoyl-[acp] => (3R)-3-Hydroxyhexanoyl-[acyl-carrier protein]. (3R)-3-Hydroxyhexanoyl-[acyl-carrier protein] + NADP+ <=> 3-Oxohexanoyl-[acp] + NADPH + H+ (R04953, EC 2.3.1.85, 1.1.1.-). Catalysed by fatty acid synthase, animal type: FASN; carbonyl reductase 4 / 3-oxoacyl-[acyl-carrier protein] reductase beta subunit: CBR4.
7) (3R)-3-Hydroxyhexanoyl-[acyl-carrier protein] => trans-Hex-2-enoyl-[acp]. (3R)-3-Hydroxyhexanoyl-[acyl-carrier protein] <=> trans-Hex-2-enoyl-[acp] + H2O (R04954, EC 2.3.1.85). Catalysed by fatty acid synthase, animal type: FASN.
8) trans-Hex-2-enoyl-[acp] => Hexanoyl-[acp]. Hexanoyl-[acp] + NADP+ <=> trans-Hex-2-enoyl-[acp] + NADPH + H+ (R04956, EC 2.3.1.85, 1.3.1.-). Catalysed by fatty acid synthase, animal type: FASN; mitochondrial enoyl-[acyl-carrier protein] reductase / trans-2-enoyl-CoA reductase: MECR.
9) Hexanoyl-[acp] + Malonyl-[acyl-carrier protein] => 3-Oxooctanoyl-[acp]. Hexanoyl-[acp] + Malonyl-[acyl-carrier protein] <=> 3-Oxooctanoyl-[acp] + CO2 + Acyl-carrier protein (R04957, EC 2.3.1.179, 2.3.1.85). Catalysed by fatty acid synthase, animal type: FASN; 3-oxoacyl-[acyl-carrier-protein] synthase II: OXSM.
10) 3-Oxooctanoyl-[acp] => (3R)-3-Hydroxyoctanoyl-[acyl-carrier protein]. (3R)-3-Hydroxyoctanoyl-[acyl-carrier protein] + NADP+ <=> 3-Oxooctanoyl-[acp] + NADPH + H+ (R04536, EC 2.3.1.85, 1.1.1.-). Catalysed by fatty acid synthase, animal type: FASN; carbonyl reductase 4 / 3-oxoacyl-[acyl-carrier protein] reductase beta subunit: CBR4.
11) (3R)-3-Hydroxyoctanoyl-[acyl-carrier protein] => trans-Oct-2-enoyl-[acp]. (3R)-3-Hydroxyoctanoyl-[acyl-carrier protein] <=> trans-Oct-2-enoyl-[acp] + H2O (R04537, EC 2.3.1.85). Catalysed by fatty acid synthase, animal type: FASN.
12) trans-Oct-2-enoyl-[acp] => Octanoyl-[acp]. Octanoyl-[acp] + NADP+ <=> trans-Oct-2-enoyl-[acp] + NADPH + H+ (R04959, EC 2.3.1.85, 1.3.1.-). Catalysed by fatty acid synthase, animal type: FASN; mitochondrial enoyl-[acyl-carrier protein] reductase / trans-2-enoyl-CoA reductase: MECR.
13) Octanoyl-[acp] + Malonyl-[acyl-carrier protein] => 3-Oxodecanoyl-[acp]. Octanoyl-[acp] + Malonyl-[acyl-carrier protein] <=> 3-Oxodecanoyl-[acp] + CO2 + Acyl-carrier protein (R04960, EC 2.3.1.179, 2.3.1.85). Catalysed by fatty acid synthase, animal type: FASN; 3-oxoacyl-[acyl-carrier-protein] synthase II: OXSM.
14) 3-Oxodecanoyl-[acp] => (3R)-3-Hydroxydecanoyl-[acyl-carrier protein]. (3R)-3-Hydroxydecanoyl-[acyl-carrier protein] + NADP+ <=> 3-Oxodecanoyl-[acp] + NADPH (R04534, EC 2.3.1.85, 1.1.1.-). Catalysed by fatty acid synthase, animal type: FASN; carbonyl reductase 4 / 3-oxoacyl-[acyl-carrier protein] reductase beta subunit: CBR4.
15) (3R)-3-Hydroxydecanoyl-[acyl-carrier protein] => trans-Dec-2-enoyl-[acp]. (3R)-3-Hydroxydecanoyl-[acyl-carrier protein] <=> trans-Dec-2-enoyl-[acp] + H2O (R04535, EC 2.3.1.85). Catalysed by fatty acid synthase, animal type: FASN.
16) trans-Dec-2-enoyl-[acp] => Decanoyl-[acp]. Decanoyl-[acp] + NADP+ <=> trans-Dec-2-enoyl-[acp] + NADPH + H+ (R04962, EC 2.3.1.85, 1.3.1.-). Catalysed by fatty acid synthase, animal type: FASN; mitochondrial enoyl-[acyl-carrier protein] reductase / trans-2-enoyl-CoA reductase: MECR.
17) Decanoyl-[acp] + Malonyl-[acyl-carrier protein] => 3-Oxododecanoyl-[acp]. Decanoyl-[acp] + Malonyl-[acyl-carrier protein] <=> 3-Oxododecanoyl-[acp] + CO2 + Acyl-carrier protein (R04963, EC 2.3.1.179, 2.3.1.85). Catalysed by fatty acid synthase, animal type: FASN; 3-oxoacyl-[acyl-carrier-protein] synthase II: OXSM.
18) 3-Oxododecanoyl-[acp] => (3R)-3-Hydroxydodecanoyl-[acyl-carrier protein]. (3R)-3-Hydroxydodecanoyl-[acyl-carrier protein] + NADP+ <=> 3-Oxododecanoyl-[acp] + NADPH + H+ (R04964, EC 2.3.1.85, 1.1.1.-). Catalysed by fatty acid synthase, animal type: FASN; carbonyl reductase 4 / 3-oxoacyl-[acyl-carrier protein] reductase beta subunit: CBR4.
19) (3R)-3-Hydroxydodecanoyl-[acyl-carrier protein] => trans-Dodec-2-enoyl-[acp]. (3R)-3-Hydroxydodecanoyl-[acyl-carrier protein] <=> trans-Dodec-2-enoyl-[acp] + H2O (R04965, EC 2.3.1.85). Catalysed by fatty acid synthase, animal type: FASN.
20) trans-Dodec-2-enoyl-[acp] => Dodecanoyl-[acyl-carrier protein]. Dodecanoyl-[acyl-carrier protein] + NADP+ <=> trans-Dodec-2-enoyl-[acp] + NADPH + H+ (R04725, EC 2.3.1.85, 1.3.1.-). Catalysed by fatty acid synthase, animal type: FASN; mitochondrial enoyl-[acyl-carrier protein] reductase / trans-2-enoyl-CoA reductase: MECR.
21) Dodecanoyl-[acyl-carrier protein] + Malonyl-[acyl-carrier protein] => 3-Oxotetradecanoyl-[acp]. Dodecanoyl-[acyl-carrier protein] + Malonyl-[acyl-carrier protein] <=> 3-Oxotetradecanoyl-[acp] + CO2 + Acyl-carrier protein (R04726, EC 2.3.1.179, 2.3.1.85). Catalysed by fatty acid synthase, animal type: FASN; 3-oxoacyl-[acyl-carrier-protein] synthase II: OXSM.
22) 3-Oxotetradecanoyl-[acp] => (3R)-3-Hydroxytetradecanoyl-[acyl-carrier protein]. (3R)-3-Hydroxytetradecanoyl-[acyl-carrier protein] + NADP+ <=> 3-Oxotetradecanoyl-[acp] + NADPH + H+ (R04566, EC 2.3.1.85, 1.1.1.-). Catalysed by fatty acid synthase, animal type: FASN; carbonyl reductase 4 / 3-oxoacyl-[acyl-carrier protein] reductase beta subunit: CBR4.
23) (3R)-3-Hydroxytetradecanoyl-[acyl-carrier protein] => trans-Tetradec-2-enoyl-[acp]. (3R)-3-Hydroxytetradecanoyl-[acyl-carrier protein] <=> trans-Tetradec-2-enoyl-[acp] + H2O (R04568, EC 2.3.1.85). Catalysed by fatty acid synthase, animal type: FASN.
24) trans-Tetradec-2-enoyl-[acp] => Tetradecanoyl-[acp]. Tetradecanoyl-[acp] + NADP+ <=> trans-Tetradec-2-enoyl-[acp] + NADPH + H+ (R04967, EC 2.3.1.85, 1.3.1.-). Catalysed by fatty acid synthase, animal type: FASN; mitochondrial enoyl-[acyl-carrier protein] reductase / trans-2-enoyl-CoA reductase: MECR.
25) Tetradecanoyl-[acp] + Malonyl-[acyl-carrier protein] => 3-Oxohexadecanoyl-[acp]. Tetradecanoyl-[acp] + Malonyl-[acyl-carrier protein] <=> 3-Oxohexadecanoyl-[acp] + CO2 + Acyl-carrier protein (R04968, EC 2.3.1.179, 2.3.1.85). Catalysed by fatty acid synthase, animal type: FASN; 3-oxoacyl-[acyl-carrier-protein] synthase II: OXSM.
26) 3-Oxohexadecanoyl-[acp] => (3R)-3-Hydroxypalmitoyl-[acyl-carrier protein]. (3R)-3-Hydroxypalmitoyl-[acyl-carrier protein] + NADP+ <=> 3-Oxohexadecanoyl-[acp] + NADPH + H+ (R04543, EC 2.3.1.85, 1.1.1.-). Catalysed by fatty acid synthase, animal type: FASN; carbonyl reductase 4 / 3-oxoacyl-[acyl-carrier protein] reductase beta subunit: CBR4.
27) (3R)-3-Hydroxypalmitoyl-[acyl-carrier protein] => trans-Hexadec-2-enoyl-[acp]. (3R)-3-Hydroxypalmitoyl-[acyl-carrier protein] <=> trans-Hexadec-2-enoyl-[acp] + H2O (R04544, EC 2.3.1.85). Catalysed by fatty acid synthase, animal type: FASN.
28) trans-Hexadec-2-enoyl-[acp] => Hexadecanoyl-[acp]. Hexadecanoyl-[acp] + NADP+ <=> trans-Hexadec-2-enoyl-[acp] + NADPH + H+ (R04970, EC 2.3.1.85, 1.3.1.-). Catalysed by fatty acid synthase, animal type: FASN; mitochondrial enoyl-[acyl-carrier protein] reductase / trans-2-enoyl-CoA reductase: MECR.

beta-Oxidation (module M00087, complete in this genome)
1) Palmitoyl-CoA => trans-Hexadec-2-enoyl-CoA. Palmitoyl-CoA + FAD <=> trans-Hexadec-2-enoyl-CoA + FADH2 (R01279, EC 1.3.3.6, 1.3.8.7, 1.3.8.8). Catalysed by acyl-CoA oxidase: ACOX1 (103621770), ACOX3 (103625616); acyl-CoA dehydrogenase: ACADM (103612884), 103618642; long-chain-acyl-CoA dehydrogenase: ACADL (103624331).
2) trans-Hexadec-2-enoyl-CoA <=> (S)-3-Hydroxyhexadecanoyl-CoA. (S)-3-Hydroxyhexadecanoyl-CoA <=> trans-Hexadec-2-enoyl-CoA + H2O (R04738, EC 4.2.1.17). Catalysed by enoyl-CoA hydratase: ECHS1 (103615266); enoyl-CoA hydratase / 3-hydroxyacyl-CoA dehydrogenase / 3,2-trans-enoyl-CoA isomerase: EHHADH (103612410); enoyl-CoA hydratase / long-chain 3-hydroxyacyl-CoA dehydrogenase: HADHA (103623553).
3) (S)-3-Hydroxyhexadecanoyl-CoA <=> 3-Oxopalmitoyl-CoA. (S)-3-Hydroxyhexadecanoyl-CoA + NAD+ <=> 3-Oxopalmitoyl-CoA + NADH + H+ (R04737, EC 1.1.1.211, 1.1.1.35). Catalysed by 3-hydroxyacyl-CoA dehydrogenase: HADH (103617391); enoyl-CoA hydratase / 3-hydroxyacyl-CoA dehydrogenase / 3,2-trans-enoyl-CoA isomerase: EHHADH; enoyl-CoA hydratase / long-chain 3-hydroxyacyl-CoA dehydrogenase: HADHA.
4) 3-Oxopalmitoyl-CoA <=> Tetradecanoyl-CoA + Acetyl-CoA. Tetradecanoyl-CoA + Acetyl-CoA <=> CoA + 3-Oxopalmitoyl-CoA (R03991, EC 2.3.1.16). Catalysed by acetyl-CoA acyltransferase 2: ACAA2 (103615659); acetyl-CoA acyltransferase: HADHB (103623524); acetyl-CoA acyltransferase 1: ACAA1 (103623977).
5) Tetradecanoyl-CoA => trans-Tetradec-2-enoyl-CoA. Tetradecanoyl-CoA + FAD <=> trans-Tetradec-2-enoyl-CoA + FADH2 (R03990, EC 1.3.3.6, 1.3.8.7, 1.3.8.8). Catalysed by acyl-CoA oxidase: ACOX1, ACOX3; acyl-CoA dehydrogenase: ACADM, 103618642; long-chain-acyl-CoA dehydrogenase: ACADL.
6) trans-Tetradec-2-enoyl-CoA <=> (S)-3-Hydroxytetradecanoyl-CoA. (S)-3-Hydroxytetradecanoyl-CoA <=> trans-Tetradec-2-enoyl-CoA + H2O (R04740, EC 4.2.1.17). Catalysed by enoyl-CoA hydratase: ECHS1; enoyl-CoA hydratase / 3-hydroxyacyl-CoA dehydrogenase / 3,2-trans-enoyl-CoA isomerase: EHHADH; enoyl-CoA hydratase / long-chain 3-hydroxyacyl-CoA dehydrogenase: HADHA.
7) (S)-3-Hydroxytetradecanoyl-CoA <=> 3-Oxotetradecanoyl-CoA. (S)-3-Hydroxytetradecanoyl-CoA + NAD+ <=> 3-Oxotetradecanoyl-CoA + NADH (R04739, EC 1.1.1.211, 1.1.1.35). Catalysed by 3-hydroxyacyl-CoA dehydrogenase: HADH; enoyl-CoA hydratase / 3-hydroxyacyl-CoA dehydrogenase / 3,2-trans-enoyl-CoA isomerase: EHHADH; enoyl-CoA hydratase / long-chain 3-hydroxyacyl-CoA dehydrogenase: HADHA.
8) 3-Oxotetradecanoyl-CoA <=> Lauroyl-CoA + Acetyl-CoA. Lauroyl-CoA + Acetyl-CoA <=> CoA + 3-Oxotetradecanoyl-CoA (R03858, EC 2.3.1.16). Catalysed by acetyl-CoA acyltransferase 2: ACAA2; acetyl-CoA acyltransferase: HADHB; acetyl-CoA acyltransferase 1: ACAA1.
9) Lauroyl-CoA => 2-trans-Dodecenoyl-CoA. Lauroyl-CoA + FAD <=> 2-trans-Dodecenoyl-CoA + FADH2 (R03857, EC 1.3.3.6, 1.3.8.7, 1.3.8.8). Catalysed by acyl-CoA oxidase: ACOX1, ACOX3; acyl-CoA dehydrogenase: ACADM, 103618642; long-chain-acyl-CoA dehydrogenase: ACADL.
10) 2-trans-Dodecenoyl-CoA <=> (S)-3-Hydroxydodecanoyl-CoA. (S)-3-Hydroxydodecanoyl-CoA <=> 2-trans-Dodecenoyl-CoA + H2O (R04170, EC 4.2.1.17). Catalysed by enoyl-CoA hydratase: ECHS1; enoyl-CoA hydratase / 3-hydroxyacyl-CoA dehydrogenase / 3,2-trans-enoyl-CoA isomerase: EHHADH; enoyl-CoA hydratase / long-chain 3-hydroxyacyl-CoA dehydrogenase: HADHA.
11) (S)-3-Hydroxydodecanoyl-CoA <=> 3-Oxododecanoyl-CoA. (S)-3-Hydroxydodecanoyl-CoA + NAD+ <=> 3-Oxododecanoyl-CoA + NADH + H+ (R04741, EC 1.1.1.211, 1.1.1.35). Catalysed by 3-hydroxyacyl-CoA dehydrogenase: HADH; enoyl-CoA hydratase / 3-hydroxyacyl-CoA dehydrogenase / 3,2-trans-enoyl-CoA isomerase: EHHADH; enoyl-CoA hydratase / long-chain 3-hydroxyacyl-CoA dehydrogenase: HADHA.
12) 3-Oxododecanoyl-CoA <=> Decanoyl-CoA + Acetyl-CoA. Decanoyl-CoA + Acetyl-CoA <=> CoA + 3-Oxododecanoyl-CoA (R04742, EC 2.3.1.16). Catalysed by acetyl-CoA acyltransferase 2: ACAA2; acetyl-CoA acyltransferase: HADHB; acetyl-CoA acyltransferase 1: ACAA1.
13) Decanoyl-CoA => trans-Dec-2-enoyl-CoA. Decanoyl-CoA + FAD <=> trans-Dec-2-enoyl-CoA + FADH2 (R04754, EC 1.3.3.6, 1.3.8.7, 1.3.8.8). Catalysed by acyl-CoA oxidase: ACOX1, ACOX3; acyl-CoA dehydrogenase: ACADM, 103618642; long-chain-acyl-CoA dehydrogenase: ACADL.
14) trans-Dec-2-enoyl-CoA <=> (S)-Hydroxydecanoyl-CoA. (S)-Hydroxydecanoyl-CoA <=> trans-Dec-2-enoyl-CoA + H2O (R04744, EC 4.2.1.17). Catalysed by enoyl-CoA hydratase: ECHS1; enoyl-CoA hydratase / 3-hydroxyacyl-CoA dehydrogenase / 3,2-trans-enoyl-CoA isomerase: EHHADH; enoyl-CoA hydratase / long-chain 3-hydroxyacyl-CoA dehydrogenase: HADHA.
15) (S)-Hydroxydecanoyl-CoA <=> 3-Oxodecanoyl-CoA. (S)-Hydroxydecanoyl-CoA + NAD+ <=> 3-Oxodecanoyl-CoA + NADH + H+ (R04743, EC 1.1.1.211, 1.1.1.35). Catalysed by 3-hydroxyacyl-CoA dehydrogenase: HADH; enoyl-CoA hydratase / 3-hydroxyacyl-CoA dehydrogenase / 3,2-trans-enoyl-CoA isomerase: EHHADH; enoyl-CoA hydratase / long-chain 3-hydroxyacyl-CoA dehydrogenase: HADHA.
16) 3-Oxodecanoyl-CoA <=> Octanoyl-CoA + Acetyl-CoA. Octanoyl-CoA + Acetyl-CoA <=> CoA + 3-Oxodecanoyl-CoA (R03778, EC 2.3.1.16). Catalysed by acetyl-CoA acyltransferase 2: ACAA2; acetyl-CoA acyltransferase: HADHB; acetyl-CoA acyltransferase 1: ACAA1.
17) Octanoyl-CoA => trans-Oct-2-enoyl-CoA. Octanoyl-CoA + FAD <=> trans-Oct-2-enoyl-CoA + FADH2 (R03777, EC 1.3.3.6, 1.3.8.7, 1.3.8.8). Catalysed by acyl-CoA oxidase: ACOX1, ACOX3; acyl-CoA dehydrogenase: ACADM, 103618642; long-chain-acyl-CoA dehydrogenase: ACADL.
18) trans-Oct-2-enoyl-CoA <=> (S)-3-Hydroxyoctanoyl-CoA. (S)-3-Hydroxyoctanoyl-CoA <=> trans-Oct-2-enoyl-CoA + H2O (R04746, EC 4.2.1.17). Catalysed by enoyl-CoA hydratase: ECHS1; enoyl-CoA hydratase / 3-hydroxyacyl-CoA dehydrogenase / 3,2-trans-enoyl-CoA isomerase: EHHADH; enoyl-CoA hydratase / long-chain 3-hydroxyacyl-CoA dehydrogenase: HADHA.
19) (S)-3-Hydroxyoctanoyl-CoA <=> 3-Oxooctanoyl-CoA. (S)-3-Hydroxyoctanoyl-CoA + NAD+ <=> 3-Oxooctanoyl-CoA + NADH + H+ (R04745, EC 1.1.1.211, 1.1.1.35). Catalysed by 3-hydroxyacyl-CoA dehydrogenase: HADH; enoyl-CoA hydratase / 3-hydroxyacyl-CoA dehydrogenase / 3,2-trans-enoyl-CoA isomerase: EHHADH; enoyl-CoA hydratase / long-chain 3-hydroxyacyl-CoA dehydrogenase: HADHA.
20) 3-Oxooctanoyl-CoA <=> Hexanoyl-CoA + Acetyl-CoA. Hexanoyl-CoA + Acetyl-CoA <=> CoA + 3-Oxooctanoyl-CoA (R04747, EC 2.3.1.16). Catalysed by acetyl-CoA acyltransferase 2: ACAA2; acetyl-CoA acyltransferase: HADHB; acetyl-CoA acyltransferase 1: ACAA1.
21) Hexanoyl-CoA => trans-Hex-2-enoyl-CoA. Hexanoyl-CoA + FAD <=> trans-Hex-2-enoyl-CoA + FADH2 (R04751, EC 1.3.3.6, 1.3.8.1, 1.3.8.5, 1.3.8.7, 1.3.8.8). Catalysed by acyl-CoA oxidase: ACOX1, ACOX3; butyryl-CoA dehydrogenase: ACADS (103614217); acyl-CoA dehydrogenase: ACADM, 103618642; long-chain-acyl-CoA dehydrogenase: ACADL; short-chain 2-methylacyl-CoA dehydrogenase: ACADSB (103621486).
22) trans-Hex-2-enoyl-CoA <=> (S)-Hydroxyhexanoyl-CoA. (S)-Hydroxyhexanoyl-CoA <=> trans-Hex-2-enoyl-CoA + H2O (R04749, EC 4.2.1.17). Catalysed by enoyl-CoA hydratase: ECHS1; enoyl-CoA hydratase / 3-hydroxyacyl-CoA dehydrogenase / 3,2-trans-enoyl-CoA isomerase: EHHADH; enoyl-CoA hydratase / long-chain 3-hydroxyacyl-CoA dehydrogenase: HADHA.
23) (S)-Hydroxyhexanoyl-CoA <=> 3-Oxohexanoyl-CoA. (S)-Hydroxyhexanoyl-CoA + NAD+ <=> 3-Oxohexanoyl-CoA + NADH + H+ (R04748, EC 1.1.1.211, 1.1.1.35). Catalysed by 3-hydroxyacyl-CoA dehydrogenase: HADH; enoyl-CoA hydratase / 3-hydroxyacyl-CoA dehydrogenase / 3,2-trans-enoyl-CoA isomerase: EHHADH; enoyl-CoA hydratase / long-chain 3-hydroxyacyl-CoA dehydrogenase: HADHA.
24) 3-Oxohexanoyl-CoA <=> Butanoyl-CoA + Acetyl-CoA. Acetyl-CoA + Butanoyl-CoA <=> CoA + 3-Oxohexanoyl-CoA (R01177, EC 2.3.1.16, 2.3.1.9). Catalysed by acetyl-CoA C-acetyltransferase: ACAT1 (103612482), ACAT2 (103619442); acetyl-CoA acyltransferase 2: ACAA2; acetyl-CoA acyltransferase: HADHB; acetyl-CoA acyltransferase 1: ACAA1.
